Pantothenate and CoA biosynthesis in Caenorhabditis elegans
Subsystem of Path2Models BMID000000141468, a genome-scale metabolic model of Caenorhabditis elegans. It holds 16 reactions and 12 genes.
The model assigns no subsystems; reactions are grouped by the KEGG pathway of their KEGG reaction, so a group may be only a fragment of its pathway. Arrows are two-way because the pipeline did not curate directions.

reaction | equation | compartment | EC | gene rule | PMID
MNXR1810_i: 5,6-Dihydrouracil:NADP+ oxidoreductase | H(+) + uracil + NADPH ⇌ NADP(+) + 5,6-dihydrouracil | intracellular | 1.3.1.1, 1.3.1.2 | CELE_C25F6_3 | -
MNXR1580_i: 5,6-Dihydrouracil amidohydrolase | H2O + 5,6-dihydrouracil ⇌ H(+) + N-carbamoyl-beta-alaninate | intracellular | 3.5.2.2 | CELE_C47E12_8 | -
MNXR5290_i: N-Carbamoyl-beta-alanine amidohydrolase | 2 H(+) + H2O + N-carbamoyl-beta-alaninate ⇌ CO(2) + beta-alanine zwitterion + NH4(+) | intracellular | 3.5.1.6 | CELE_F13H8_7 | -
MNXR855_i: L-aspartate 1-carboxy-lyase (beta-alanine-forming) | H(+) + L-aspartate(1-) ⇌ CO(2) + beta-alanine zwitterion | intracellular | 4.1.1.11, 4.1.1.15 | CELE_Y37D8A_23 | -
MNXR4382_i: N-[(R)-4'-Phosphopantothenoyl]-L-cysteine carboxy-lyase | H(+) + N-[(R)-4-phosphonatopantothenoyl]-L-cysteinate ⇌ CO(2) + D-pantetheine 4'-phosphate | intracellular | 4.1.1.36 | CELE_F25H9_6 | -
MNXR5843_i: ATP:pantothenate 4'-phosphotransferase | H(+) + D-pantetheine 4'-phosphate + ADP ⇌ pantetheine + ATP | intracellular | 2.7.1.33, 2.7.1.34 | CELE_C42D8_3 | -
MNXR4514_i: ATP:pantetheine-4'-phosphate adenylyltransferase | H(+) + ATP + D-pantetheine 4'-phosphate ⇌ diphosphate(3-) + 3'-dephospho-CoA(2-) | intracellular | 2.7.7.3 | CELE_Y65B4A_8 | -
MNXR1772_i: ATP:dephospho-CoA 3'-phosphotransferase | H(+) + CoA + ADP ⇌ ATP + 3'-dephospho-CoA(2-) | intracellular | 2.7.1.24 | CELE_T05G5_5 or CELE_Y65B4A_8 | -
MNXR1773_i: Dephospho-CoA nucleotidohydrolase | H2O + 3'-dephospho-CoA(2-) ⇌ 2 H(+) + AMP + D-pantetheine 4'-phosphate | intracellular | 3.6.1.9 | CELE_Y65B4A_8 | -
MNXR4401_i: (R)-4'-Phosphopantothenate:L-cysteine ligase | H(+) + diphosphate(3-) + AMP + N-[(R)-4-phosphonatopantothenoyl]-L-cysteinate ⇌ ATP + (R)-4'-phosphopantothenate + L-cysteine zwitterion | intracellular | 6.3.2.5 | CELE_Y71H2AM_6 | -
MNXR4400_i: (R)-4'-Phosphopantothenate:L-cysteine ligase | (R)-4'-phosphopantothenate + L-cysteine zwitterion + CTP(3-) ⇌ H(+) + diphosphate(3-) + CMP + N-[(R)-4-phosphonatopantothenoyl]-L-cysteinate | intracellular | 6.3.2.5 | CELE_Y71H2AM_6 | -
MNXR15661_i: ATP:pantothenate 4'-phosphotransferase | H(+) + N-[(R)-4-phosphonatopantothenoyl]-L-cysteinate + ADP ⇌ ATP + N-[(R)-pantothenoyl]-L-cysteinate | intracellular | 2.7.1.33 | CELE_C42D8_3 | -
MNXR4362_i: ATP:pantothenate 4'-phosphotransferase | H(+) + (R)-4'-phosphopantothenate + ADP ⇌ ATP + (R)-pantothenate | intracellular | 2.7.1.33 | CELE_C42D8_3 | -
MNXR5810_i: 5,6-Dihydrouracil:NAD+ oxidoreductase | H(+) + NADH(2-) + uracil ⇌ 5,6-dihydrouracil + NAD(+) | intracellular | 1.3.1.1 | CELE_C25F6_3 | -
MNXR32586_i: L-Valine:2-oxoglutarate aminotransferase | 3-methyl-2-oxobutanoate + L-glutamate ⇌ L-valine zwitterion + 2-oxoglutarate | intracellular | 2.6.1.42, 2.6.1.6 | CELE_K02A4_1 or CELE_Y44A6D_5 | -
MNXR35618_i: CoA:apo-[acyl-carrier-protein] pantetheinephosphotransferase | CoA + apo-[acyl-carrier protein] ⇌ adenosine 3',5'-bisphosphate + holo-[acyl-carrier protein] | intracellular | 2.7.8.-, 2.7.8.7 | CELE_T04G9_4 | -